One subsystem of EMBL GEMs Nocardia soli Y48, a genome-scale metabolic model of Nocardia soli Y48: 20 reactions and 20 genes.
The model file names no subsystems; reactions are grouped by the subsystem or pathway that their identifiers have in BiGG, VMH, KEGG or MetaCyc, so a group may be only a fragment of its pathway.

reaction | equation | compartment | EC | gene rule | PMID
3-hydroxyisobutyryl-CoA hydrolase | H2O + (S)-3-Hydroxyisobutyryl-CoA => CoA + H+ + 3-Hydroxy-2-methylpropanoate | cytosol | 3.1.2.4 | WP_071928774.1 | -
3-hydroxyisobutyrate dehydrogenase | NAD+ + 3-Hydroxy-2-methylpropanoate => H+ + NADH + (S)-Methylmalonate semialdehyde | cytosol | 1.1.1.35 | WP_071926725.1 | -
Acetolactate synthase | H+ + 2 Pyruvate => (S)-2-Acetolactate + CO2 | cytosol | 2.2.1.6 | ilvN [WP_019048314_1] and WP_071929369.1 | -
Acyl CoA dehydrogenase  isobutyryl CoA | O2 + 2 Isobutyryl-CoA => 2 H2O + 2 2-Methylprop-2-enoyl-CoA | cytosol | 1.3.99.2 | WP_071928345.1 or WP_071930458.1 | -
Dihydroxy-acid dehydratase (2,3-dihydroxy-3-methylbutanoate) | (R)-2,3-Dihydroxy-3-methylbutanoate => 3-Methyl-2-oxobutanoate + H2O | cytosol | 4.2.1.9 | WP_071928587.1 or WP_071929371.1 or WP_071929923.1 | -
2-isopropylmalate synthase | 3-Methyl-2-oxobutanoate + Acetyl-CoA + H2O => 3-Carboxy-3-hydroxy-4-methylpentanoate + CoA + H+ | cytosol | 2.3.3.13 | WP_071925862.1 | -
2-isopropylmalate hydratase | 2-Isopropylmaleate + H2O <=> 3-Carboxy-3-hydroxy-4-methylpentanoate | cytosol | 4.2.1.33 | WP_071929323.1 and WP_071929324.1 | -
Valine dehydrogenase | H2O + NAD+ + L-Valine <=> 3-Methyl-2-oxobutanoate + H+ + NADH + Ammonium | cytosol | 1.4.1.23, 1.4.1.9 | WP_071929473.1 | -
Valine transaminase | 2-Oxoglutarate + L-Valine <=> 3-Methyl-2-oxobutanoate + L-Glutamate | cytosol | 2.6.1.6 | WP_071925871.1 or WP_071927233.1 | -
Isoleucine transaminase | 2-Oxoglutarate + L-Isoleucine <=> (S)-3-Methyl-2-oxopentanoate + L-Glutamate | cytosol | 2.6.1.42 | WP_071925871.1 or WP_071927233.1 | -
Leucine transaminase | 2-Oxoglutarate + L-Leucine <=> 4-Methyl-2-oxopentanoate + L-Glutamate | cytosol | 2.6.1.67 | WP_071925871.1 or WP_071927233.1 | -
Leucine transaminase (irreversible) | 4-Methyl-2-oxopentanoate + L-Glutamate => 2-Oxoglutarate + L-Leucine | cytosol | 2.6.1.67 | WP_071925871.1 | -
L leucine dehydrogenase | H2O + L-Leucine + NAD+ <=> 4-Methyl-2-oxopentanoate + H+ + NADH + Ammonium | cytosol | 1.4.1.9 | WP_071929473.1 | -
3-isopropylmalate dehydrogenase | 3-Carboxy-2-hydroxy-4-methylpentanoate + NAD+ => 3-Carboxy-4-methyl-2-oxopentanoate + H+ + NADH | cytosol | 1.1.1.85 | WP_071929329.1 | -
2-Oxo-4-methyl-3-carboxypentanoate decarboxylation | 3-Carboxy-4-methyl-2-oxopentanoate + H+ => 4-Methyl-2-oxopentanoate + CO2 | cytosol | 1.1.1.85 | none (spontaneous) | -
3-isopropylmalate dehydratase | 3-Carboxy-2-hydroxy-4-methylpentanoate <=> 2-Isopropylmaleate + H2O | cytosol | 4.2.1.33 | WP_071929323.1 and WP_071929324.1 | -
L-threonine deaminase | L-Threonine => 2-Oxobutanoate + Ammonium | cytosol | 4.3.1.19 | WP_071926843.1 or WP_071927309.1 or WP_071927441.1 | -
2-aceto-2-hydroxybutanoate synthase | 2-Oxobutanoate + H+ + Pyruvate => (S)-2-Aceto-2-hydroxybutanoate + CO2 | cytosol | 2.2.1.6 | - | -
Ketol-acid reductoisomerase (2-Acetolactate) | (S)-2-Aceto-2-hydroxybutanoate + H+ + NADPH <=> (R)-2,3-Dihydroxy-3-methylpentanoate + NADP+ | cytosol | 1.1.1.86 | WP_071929368.1 | -
Dihydroxy-acid dehydratase (2,3-dihydroxy-3-methylpentanoate) | (R)-2,3-Dihydroxy-3-methylpentanoate => (S)-3-Methyl-2-oxopentanoate + H2O | cytosol | 4.2.1.9 | WP_071929371.1 or WP_071929923.1 | -

Genes: WP_071928774.1, ilvN, WP_071929369.1, WP_071928345.1, WP_071930458.1, WP_071928587.1, WP_071929371.1, WP_071929923.1, WP_071926725.1, WP_071925871.1, WP_071927233.1, WP_071929329.1, WP_071929323.1, WP_071929324.1, WP_071925862.1, WP_071929368.1, WP_071929473.1, WP_071926843.1, WP_071927309.1, WP_071927441.1

Subsystem: Valine, leucine, and isoleucine metabolism